A KEGG organism pathway
Organism: Flavobacterium psychrophilum V4-24 (Prokaryotes > Bacteria > Bacteroidota > Flavobacterium)
Genes are placed on KEGG's reference pathway by orthology. The organism may not use every step.
Only part of this genome's gene assignments is listed here.

Reactions
L-Serine => O-Acetyl-L-serine. L-Serine + Acetyl-CoA <=> O-Acetyl-L-serine + CoA (R00586, EC 2.3.1.30). Catalysed by serine O-acetyltransferase: IA04_05885, IA04_05910.
3'-Phosphoadenylyl sulfate => Adenylyl sulfate. 3'-Phosphoadenylyl sulfate + H2O <=> Adenylyl sulfate + Orthophosphate (R00508, EC 3.1.3.7). Catalysed by bifunctional oligoribonuclease and PAP phosphatase NrnA: IA04_09185.

The pathway described above: Sulfur metabolism - Flavobacterium psychrophilum V4-24
KEGG pathway fpw00920
Class: Metabolism > Energy metabolism

Sulfur is an essential element for life and the metabolism of organic sulfur compounds plays an important role in the global sulfur cycle. Sulfur occurs in various oxidation states ranging from +6 in sulfate to -2 in sulfide (H2S). Sulfate reduction can occur in both an energy consuming assimilatory pathway and an energy producing dissimilatory pathway. The assimilatory pathway, which is found in a wide range of organisms, produces reduced sulfur compounds for the biosynthesis of S-containing amino acids and does not lead to direct excretion of sulfide. In the dissimilatory pathway, which is restricted to obligatory anaerobic bacterial and archaeal lineages, sulfate (or sulfur) is the terminal electron acceptor of the respiratory chain producing large quantities of inorganic sulfide. Both pathways start from the activation of sulfate by reaction with ATP to form adenylyl sulfate (APS). In the assimilatory pathway APS is converted to 3'-phosphoadenylyl sulfate (PAPS) and then reduced to sulfite, and sulfite is further reduced to sulfide by the assimilatory sulfite reductase. In the dissimilatory pathway APS is directly reduced to sulfite, and sulfite is further reduced to sulfide by the dissimilatory sulfite reductase. The capacity for oxidation of sulfur is quite widespread among bacteria and archaea, comprising phototrophs and chemolithoautotrophs. The SOX (sulfur-oxidation) system is a well-known sulfur oxidation pathway and is found in both photosynthetic and non-photosynthetic sulfur-oxidizing bacteria. Green sulfur bacteria and purple sulfur bacteria carry out anoxygenic photosynthesis with reduced sulfur compounds such as sulfide and elemental sulfur, as well as thiosulfate (in some species with the SOX system), as the electron donor for photoautotrophic growth. In some chemolithoautotrophic sulfur oxidizers (such as Thiobacillus denitrificans), it has been suggested that dissimilatory sulfur reduction enzymes operate in the reverse direction, forming a sulfur oxidation pathway from sulfite to APS and then to sulfate.
